One subsystem of HS_578T_Zielinski_2017_core (PhysiCelldFBA/dfba_sbml_models), a genome-scale metabolic model of Homo sapiens: 6 reactions and 7 genes.
The model file names no subsystems; reactions are grouped by the subsystem or pathway that their identifiers have in BiGG, VMH, KEGG or MetaCyc, so a group may be only a fragment of its pathway.

reaction | equation | compartment | EC | gene rule | PMID
L-2-aminoadipate shuttle (cytosol/mitochondria) | L-2-Aminoadipate [cytosol] + 2-Oxoglutarate [mitochondrion] ⇌ 2-Oxoglutarate [cytosol] + L-2-Aminoadipate [mitochondrion] | several | - | SLC25A21 | -
2-aminoadipate transaminase, irreversible | L-2-Aminoadipate + 2-Oxoglutarate → 2-Oxoadipate + L-Glutamate | cytosol | - | AADAT or AADAT | -
2-Oxoadipate:lipoamde 2-oxidoreductase(decarboxylating and acceptor-succinylating) (mitochondria) | 2-Oxoadipate + CoA + NAD+ → CO2 + Glutaryl-CoA + NADH | mitochondrion | 1.2.1.52, 1.2.4.2, 1.8.1.4 | (DLD and PDHX and DLST and OGDH) or (DLD and PDHX and DLST and OGDH) | -
saccharopine dehydrogenase (NADP, L-lysine forming), mitochondrial | 2-Oxoglutarate + H+ + L-Lysine + NADH → H2O + NAD+ + L-Saccharopine | mitochondrion | 1.5.1.8 | AASS | -
saccharopine dehydrogenase (NAD, L-glutamate forming), mitochondrial | H2O + NAD+ + L-Saccharopine → L-2-Aminoadipate 6-semialdehyde + L-Glutamate + H+ + NADH | mitochondrion | 1.5.1.10, 1.5.1.9 | AASS | -
L-aminoadipate-semialdehyde dehydrogenase (NADH), mitochondrial | L-2-Aminoadipate 6-semialdehyde + H2O + NAD+ → L-2-Aminoadipate + 2 H+ + NADH | mitochondrion | 1.2.1.31 | - | -

Subsystem: Lysine metabolism